KBase model GCF_001411495.1: Glyoxylate and dicarboxylate metabolism
Organism: Burkholderia cepacia ATCC 25416
19 reactions and 47 genes.
The model file names no subsystems; reactions are grouped by the subsystem or pathway that their identifiers have in BiGG, VMH, KEGG or MetaCyc, so a group may be only a fragment of its pathway.

reaction | equation | compartment | EC | gene rule | PMID
rxn01280_c0: (R)-Glycerate:NAD+ oxidoreductase | NAD + Glycerate <-> NADH + H+ + Tartronate semialdehyde | cytosol | 1.1.1.60 | APZ15_RS14350 and APZ15_RS22380 | -
rxn01015_c0: hydroxypyruvate aldose-ketose-isomerase | Hydroxypyruvate <-> Tartronate semialdehyde | cytosol | 5.3.1.22 | APZ15_RS22400 and APZ15_RS14345 | -
rxn01281_c0: (R)-Glycerate:NADP+ oxidoreductase | NADP + Glycerate <-> NADPH + H+ + Tartronate semialdehyde | cytosol | 1.1.1.60 | APZ15_RS14350 and APZ15_RS22380 | -
rxn00336_c0: isocitrate glyoxylate-lyase (succinate-forming) | Isocitrate <-> Succinate + Glyoxalate | cytosol | 4.1.3.1 | APZ15_RS27635 and APZ15_RS15205 | -
rxn00324_c0: Glycolate:NADP+ oxidoreductase | NADP + Glycolate <-> NADPH + Glyoxalate + H+ | cytosol | 1.1.1.26, 1.1.1.79 | APZ15_RS13085 and APZ15_RS09225 | -
rxn00512_c0: Glycolate:NAD+ oxidoreductase | NAD + Glycolate <-> NADH + Glyoxalate + H+ | cytosol | 1.1.1.26, 1.1.1.29, 1.1.99.14 | APZ15_RS13085 and APZ15_RS09225 | -
rxn05734_c0: aldehyde dehydrogenase (glyoxylate, NAD) | H2O + NAD + Glyoxalate <-> NADH + 2 H+ + Oxalate | cytosol | - | APZ15_RS17385 and APZ15_RS33100 and APZ15_RS34880 and APZ15_RS34010 and APZ15_RS23675 and APZ15_RS23275 and APZ15_RS25170 and APZ15_RS03270 and APZ15_RS38300 and APZ15_RS04605 and APZ15_RS27040 | -
rxn00010_c0: glyoxylate carboxy-lyase (dimerizing; tartronate-semialdehyde-forming) | 2 Glyoxalate + H+ -> CO2 + Tartronate semialdehyde | cytosol | 4.1.1.47 | APZ15_RS14340 | -
rxn00328_c0: 4-hydroxy-2-oxoglutarate glyoxylate-lyase (pyruvate-forming) | 4-Hydroxy-2-oxoglutarate <-> Pyruvate + Glyoxalate | cytosol | 4.1.3.16, 4.1.3.42 | APZ15_RS06880 | -
rxn01453_c0: (R)-3-Hydroxybutanoyl-CoA:NADP+ oxidoreductase | NADP + (R)-3-Hydroxybutanoyl-CoA <-> NADPH + H+ + Acetoacetyl-CoA | cytosol | 1.1.1.36 | APZ15_RS13895 and APZ15_RS32675 and APZ15_RS01720 | -
rxn00006_c0: hydrogen-peroxide:hydrogen-peroxide oxidoreductase | 2 H2O2 -> 2 H2O + O2 | cytosol | 1.11.1.21, 1.11.1.6 | APZ15_RS03985 and APZ15_RS07215 and APZ15_RS35810 and APZ15_RS37300 | -
rxn04143_c0: tartrate dehydrogenase | NAD + Tartrate <-> NADH + H+ + Oxaloglycolate | cytosol | 1.1.1.93 | APZ15_RS38325 and APZ15_RS20685 and APZ15_RS24900 | -
rxn01847_c0: meso-Tartaric acid:NAD+ oxidoreductase | NAD + meso-Tartrate <-> NADH + H+ + Oxaloglycolate | cytosol | 1.1.1.93 | APZ15_RS38325 and APZ15_RS20685 and APZ15_RS24900 | -
rxn00691_c0: 10-Formyltetrahydrofolate amidohydrolase | H2O + 10-Formyltetrahydrofolate -> Formate + H+ + Tetrahydrofolate | cytosol | 3.5.1.10 | APZ15_RS27530 and APZ15_RS01770 | -
rxn00371_c0: Formate:NAD+ oxidoreductase | NAD + Formate -> NADH + CO2 | cytosol | 1.17.1.9, 1.2.1.2 | (APZ15_RS30215 and APZ15_RS36725) or (APZ15_RS19345 and APZ15_RS19340) or APZ15_RS19330 or APZ15_RS19335 or (APZ15_RS06305 and APZ15_RS02000) or (APZ15_RS01445 and APZ15_RS36860) | -
rxn12822_c0: L-Glutamate:ferredoxin oxidoreductase (transaminating) | 2 L-Glutamate + 2 Oxidizedferredoxin <-> 2-Oxoglutarate + L-Glutamine + 2 H+ + 2 Reducedferredoxin | cytosol | 1.4.7.1 | APZ15_RS07060 | -
rxn00980_c0: 2-Phosphoglycolate phosphohydrolase | H2O + 2-Phosphoglycolate -> Phosphate + Glycolate | cytosol | 3.1.3.18 | APZ15_RS06230 | -
rxn00333_c0: Glycolate:oxygen 2-oxidoreductase | O2 + Glycolate -> H2O2 + Glyoxalate | cytosol | 1.1.3.15 | APZ15_RS24685 and APZ15_RS07255 | -
rxn00979_c0: glycolaldehyde:NAD+ oxidoreductase | H2O + NAD + Glycolaldehyde -> NADH + 2 H+ + Glycolate | cytosol | 1.2.1.21 | - | -